A KEGG organism pathway
Organism: Achromobacter xylosoxidans NCTC10807 (Prokaryotes > Bacteria > Betaproteobacteria > Achromobacter)
The steps and any description are KEGG's general ones. This genome's genes are matched to them by orthology.

Reactions:
- epsilon-Caprolactone => 6-Hydroxyhexanoic acid. epsilon-Caprolactone + H2O <=> 6-Hydroxyhexanoic acid (R03751, EC 3.1.1.17). Catalysed by gluconolactonase: ERS451415_04009, gnl_1 (ERS451415_02950).
- Adipyl-CoA => 5-Carboxy-2-pentenoyl-CoA. Adipyl-CoA + FAD <=> 5-Carboxy-2-pentenoyl-CoA + FADH2 (R06943, EC 1.3.99.-). Catalysed by acyl-CoA dehydrogenase: ERS451415_00435, ERS451415_04814.
- 5-Carboxy-2-pentenoyl-CoA => (3S)-3-Hydroxyadipyl-CoA. 5-Carboxy-2-pentenoyl-CoA + H2O <=> (3S)-3-Hydroxyadipyl-CoA (R06942, EC 4.2.1.17). Catalysed by enoyl-CoA hydratase: echA8_1 (ERS451415_00397); 3-hydroxyacyl-CoA dehydrogenase / enoyl-CoA hydratase / 3-hydroxybutyryl-CoA epimerase: fadJ_2 (ERS451415_04374).
- (3S)-3-Hydroxyadipyl-CoA => 3-Oxoadipyl-CoA. (3S)-3-Hydroxyadipyl-CoA + NAD+ <=> 3-Oxoadipyl-CoA + NADH + H+ (R06941, EC 1.1.1.35). Catalysed by 3-hydroxyacyl-CoA dehydrogenase / enoyl-CoA hydratase / 3-hydroxybutyryl-CoA epimerase: fadJ_2.
- Cyclohexyl isocyanide => N-Cyclohexylformamide. N-Cyclohexylformamide <=> Cyclohexyl isocyanide + H2O (R05771, EC 4.2.1.103). Catalysed by cyclohexyl-isocyanide hydratase: ERS451415_02297.

Compounds on the reference map, across all species:
Cyclohexanone; Cyclohexylamine; Cyclohexanol; 2-Hydroxycyclohexan-1-one; N-(6-Aminohexanoyl)-6-aminohexanoate; epsilon-Caprolactone; 3-Oxoadipyl-CoA; 6-Aminohexanoate; Cyclohexylsulfamate; 6-Hydroxyhexan-6-olide; trans-1,2-Cyclohexanediol; 1,8-Diazacyclotetradecane-2,9-dione; Adipate semialdehyde; 6-Hydroxyhexanoic acid; Adipate; Cyclohexane-1,2-dione; epsilon-Caprolactam; Cyclohexane; N-Cyclohexylformamide; Cyclohexyl isocyanide; cis-1,2-Cyclohexanediol; Adipyl-CoA; 5-Carboxy-2-pentenoyl-CoA; (3S)-3-Hydroxyadipyl-CoA; [N-(6-Aminohexanoyl)]n; 6-Aminohexanoate cyclic oligomer

Name of this pathway: Caprolactam degradation - Achromobacter xylosoxidans NCTC10807
KEGG pathway axx00930
Class: Metabolism > Xenobiotics biodegradation and metabolism

Related pathways:
- Benzoate degradation
